One subsystem of iJN746 (SBRG/bigg_models), a genome-scale metabolic model of Pseudomonas putida KT2440: 34 reactions and 23 genes.

1. Carbamoyl-phosphate synthase (glutamine-hydrolysing), EC 6.3.5.5
   H2O + Bicarbonate + L-Glutamine + 2 ATP => Carbamoyl phosphate + Phosphate + 2 H+ + L-Glutamate + 2 ADP  (cytosol)
   Genes: PP_4724 and PP_4723

2. Aspartate carbamoyltransferase, EC 2.1.3.2
   Carbamoyl phosphate + L-Aspartate => N-Carbamoyl-L-aspartate + Phosphate + H+  (cytosol)
   Genes: PP_4998

3. Dihydroorotase, EC 3.5.2.3
   H2O + (S)-Dihydroorotate <=> H+ + N-Carbamoyl-L-aspartate  (cytosol)
   Genes: PP_1086

4. Cytosine deaminase, EC 3.5.4.1
   H2O + H+ + Cytosine => Ammonium + Uracil  (cytosol)
   Genes: PP_3189

5. Pyrimidine-nucleoside phosphorylase (uracil), EC 2.4.2.2, 2.4.2.3
   Phosphate + Uridine <=> Uracil + alpha-D-Ribose 1-phosphate  (cytosol)

6. Uracil phosphoribosyltransferase, EC 2.4.2.9
   5-Phospho-alpha-D-ribose 1-diphosphate + Uracil => Diphosphate + UMP  (cytosol)
   Genes: PP_0746

7. 5'-nucleotidase (UMP), EC 3.1.3.5
   UMP + H2O => Uridine + Phosphate  (cytosol)
   Genes: PP_1620

8. UMP kinase, EC 2.7.4.14, 2.7.4.22, 2.7.4.4
   UMP + ATP <=> UDP + ADP  (cytosol)
   Genes: (PP_1771) or (PP_1593)

9. Cytidylate kinase (CMP), EC 2.7.4.14, 2.7.4.25
   ATP + CMP <=> ADP + CDP  (cytosol)
   Genes: PP_1771

10. Nucleoside-diphosphate kinase (ATP:CDP), EC 2.7.4.6
   ATP + CDP <=> CTP + ADP  (cytosol)
   Genes: (PP_0849) or (PP_0849)

11. DCTP deaminase, EC 3.5.4.13
   H+ + H2O + CTP => UTP + Ammonium  (cytosol)
   Genes: PP_1100

12. CTP synthase (glutamine), EC 6.3.4.2
   L-Glutamine + H2O + ATP + UTP => ADP + Phosphate + L-Glutamate + CTP + 2 H+  (cytosol)
   Genes: PP_1610

13. Nucleoside-diphosphate kinase (ATP:UDP), EC 2.7.4.6
   UDP + ATP <=> UTP + ADP  (cytosol)
   Genes: (PP_0849) or (PP_0849)

14. Ribonucleoside-diphosphate reductase (CDP), EC 1.17.4.1
   CDP + Reduced thioredoxin => H2O + Oxidized thioredoxin + dCDP  (cytosol)
   Genes: PP_1179 and PP_1177

15. Cytidylate kinase (dCMP), EC 2.7.4.13, 2.7.4.14, 2.7.4.25
   ATP + dCMP <=> ADP + dCDP  (cytosol)
   Genes: PP_1771

16. Nucleoside-diphosphate kinase (ATP:dCDP), EC 2.7.4.6
   dCDP + ATP <=> ADP + dCTP  (cytosol)
   Genes: PP_0849

17. DCTP deaminase, EC 3.5.4.13
   H+ + dCTP + H2O => dUTP + Ammonium  (cytosol)
   Genes: PP_1100

18. DUTP diphosphatase, EC 3.6.1.-, 3.6.1.23, 3.6.1.9
   H2O + dUTP => Diphosphate + dUMP + H+  (cytosol)
   Genes: PP_5286

19. Thymidylate synthase, EC 2.1.1.45
   5,10-Methylenetetrahydrofolate + dUMP => 7,8-Dihydrofolate + dTMP  (cytosol)
   Genes: PP_5141

20. DTMP kinase, EC 2.7.4.12, 2.7.4.13, 2.7.4.9
   dTMP + ATP <=> ADP + dTDP  (cytosol)
   Genes: PP_3363

21. Nucleoside-diphosphate kinase (ATP:dTDP), EC 2.7.4.6
   dTDP + ATP <=> ADP + dTTP  (cytosol)
   Genes: PP_0849

22. 5'-nucleotidase (dTMP), EC 3.1.3.35, 3.1.3.5, 3.1.3.89
   dTMP + H2O => Thymidine + Phosphate  (cytosol)
   Genes: PP_1620

23. Nucleoside-diphosphate kinase (ATP:dUDP), EC 2.7.4.6
   ATP + dUDP <=> dUTP + ADP  (cytosol)
   Genes: PP_0849

24. Thioredoxin reductase (NADPH), EC 1.6.4.5, 1.8.1.9
   NADPH + H+ + Oxidized thioredoxin => NADP+ + Reduced thioredoxin  (cytosol)
   Genes: (PP_5069) or (PP_0786)

25. Ribonucleoside-diphosphate reductase (UDP), EC 1.17.4.1
   UDP + Reduced thioredoxin => Oxidized thioredoxin + dUDP + H2O  (cytosol)
   Genes: PP_1179 and PP_1177

26. DHORD
   (S)-Dihydroorotate + O2 <=> Hydrogen peroxide + Orotate  (cytosol)
   Genes: PP_2095

27. Orotate phosphoribosyltransferase, EC 2.4.2.10
   Orotidine 5'-phosphate + Diphosphate <=> 5-Phospho-alpha-D-ribose 1-diphosphate + Orotate  (cytosol)
   Genes: PP_5291

28. 5'-nucleotidase (UMP), EC 3.1.3.5
   H2O + UMP => Uridine + Phosphate  (periplasm)
   Genes: PP_1414

29. 5'-nucleotidase (dCMP), EC 3.1.3.5, 3.1.3.89
   dCMP + H2O => Deoxycytidine + Phosphate  (cytosol)
   Genes: PP_1620

30. 5'-nucleotidase (dCMP), EC 3.1.3.5, 3.1.3.89
   dCMP + H2O => Deoxycytidine + Phosphate  (periplasm)
   Genes: PP_1414

31. 5'-nucleotidase (CMP), EC 3.1.3.5, 3.1.3.91
   CMP + H2O => Cytidine + Phosphate  (cytosol)
   Genes: PP_1620

32. 5'-nucleotidase (CMP), EC 3.1.3.5, 3.1.3.91
   CMP + H2O => Phosphate + Cytidine  (periplasm)
   Genes: PP_1414

33. 5'-nucleotidase (dTMP), EC 3.1.3.35, 3.1.3.5, 3.1.3.89
   H2O + dTMP => Thymidine + Phosphate  (periplasm)
   Genes: PP_1414

34. Orotidine-5'-phosphate decarboxylase, EC 4.1.1.23
   H+ + Orotidine 5'-phosphate => UMP + CO2  (cytosol)
   Genes: PP_1815

Genes: PP_4998, PP_4724, PP_4723, PP_3189, PP_1610, PP_1771, PP_1100, PP_2095, PP_1086, PP_3363, PP_5286, PP_0849, PP_1620, PP_1414, PP_1815, PP_5291, PP_1179, PP_1177, PP_5141, PP_5069, PP_0786, PP_1593, PP_0746

Subsystem: Pyrimidine Metabolism